YL44 (AGStecher/OMM12-Resource): diethylphosphate degradation
Organism: Akkermansia muciniphila
5 reactions.

reaction | equation | compartment | EC | gene rule | PMID
rxn00743_c0: Glycerone phosphate phosphohydrolase (alkaline optimum) | H2O + Glycerone-phosphate => Phosphate + Glycerone | cytosol | 3.1.3.1 | - | -
rxn01539_c0: thiamin monophosphate phosphohydrolase | H2O + Thiamine phosphate => Phosphate + Thiamin | cytosol | 3.1.3.1 | - | -
rxn02166_c0: 4-Nitrophenyl phosphate phosphohydrolase | H2O + 4-Nitrophenyl phosphate => Phosphate + PNP | cytosol | 3.1.3.1 | - | -
rxn03167_c0: 2-Amino-4-hydroxy-6-(erythro-1,2,3-trihydroxypropyl) dihydropteridine triphosphate phosphohydrolase (alkaline optimum) | 3 H2O + 7,8-Dihydroneopterin 3'-triphosphate => 3 Phosphate + 2 H+ + Dihydroneopterin | cytosol | 3.1.3.1 | - | -
rxn25123_c0: alkaline phosphatase | H2O + ethylphosphate => Phosphate + Ethanol | cytosol | 3.1.3.1 | - | -